Nicotinate and nicotinamide metabolism - Chlamydia psittaci Mat116
KEGG pathway cpsa00760
Organism: Chlamydia psittaci Mat116 (Prokaryotes > Bacteria > Chlamydiota > Chlamydia)
Genes are placed on KEGG's reference pathway by orthology. The organism may not use every step.
Class: Metabolism > Metabolism of cofactors and vitamins

Reactions:
  Nicotinate D-ribonucleotide => Nicotinate D-ribonucleoside. Nicotinate D-ribonucleotide + H2O <=> Nicotinate D-ribonucleoside + Orthophosphate (R03346, EC 3.1.3.5). Catalysed by 5'/3'-nucleotidase: surE (AO9_02720).
  Nicotinamide D-ribonucleotide => Nicotinamide-beta-riboside. Nicotinamide D-ribonucleotide + H2O <=> Nicotinamide-beta-riboside + Orthophosphate (R02323, EC 3.1.3.5). Catalysed by 5'/3'-nucleotidase: surE.
